155615.5 (emmamglass/PATHGENN): Glycerolipid metabolism
Organism: Fusobacterium nucleatum
6 reactions and 6 genes.
The model file names no subsystems; reactions are grouped by the subsystem or pathway that their identifiers have in BiGG, VMH, KEGG or MetaCyc, so a group may be only a fragment of its pathway.
Gene identifiers with a prefix, such as lot:AXF11_01260, appear to be sequence matches in KEGG and can belong to other species.

1. Diacylglycerol Acylhydrolase, EC 3.1.1.3, 3.1.1.79
   1,2-Diacyl-sn-glycerol + H2O <-> Carboxylic acid + Glyceride + H+  (cytosol)
   Genes: lot:AXF11_01260 or fnt:HMPREF0405_01223

2. Monoacylglycerol Acylhydrolase, EC 3.1.1.23, 3.1.1.79
   H2O + Glyceride <-> Carboxylic acid + H+ + Glycerol  (cytosol)
   Genes: lie:LIF_A0757

3. ATP:glycerol 3-phosphotransferase, EC 2.7.1.30
   Glycerol + ATP <-> ADP + H+ + Glycerol-3-phosphate  (cytosol)
   Genes: fnt:HMPREF0405_01392

4. Triacylglycerol acylhydrolase, EC 3.1.1.3
   Triglyceride + H2O <-> 1,2-Diacyl-sn-glycerol + Fatty acid + H+  (cytosol)
   Genes: lot:AXF11_01260 or fnt:HMPREF0405_01223

5. D-Glyceraldehyde:Nad+ Oxidoreductase, EC 1.2.1.3
   D-Glyceraldehyde + H2O + NAD -> Glycerate + NADH + 2 H+  (cytosol)
   Genes: fnt:HMPREF0405_01251

6. ATP:1,2-diacylglycerol 3-phosphotransferase, EC 2.7.1.107
   ATP + 1,2-Diacyl-sn-glycerol <-> 1,2-diacyl-sn-glycerol 3-phosphate + ADP + H+  (cytosol)
   Genes: apr:Apre_0330

Genes: lot:AXF11_01260, fnt:HMPREF0405_01223, fnt:HMPREF0405_01392, lie:LIF_A0757, fnt:HMPREF0405_01251, apr:Apre_0330